Thiamine metabolism in Micromonospora aurantiaca (strain ATCC 27029 / DSM 43813 / JCM 10878 / NBRC 16125 / INA 9442)
Subsystem of Path2Models BMID000000141622, a genome-scale metabolic model of Micromonospora aurantiaca (strain ATCC 27029 / DSM 43813 / JCM 10878 / NBRC 16125 / INA 9442). It holds 11 reactions and 14 genes.
The model assigns no subsystems; reactions are grouped by the KEGG pathway of their KEGG reaction, so a group may be only a fragment of its pathway. Arrows are two-way because the pipeline did not curate directions.

reaction | equation | compartment | EC | gene rule | PMID
MNXR17317_i: glycine oxidase | 2-iminoacetate <-> glycine | intracellular | 1.4.3.19 | Micau_5487 | -
MNXR48815_i: L-cysteine:[ThiI] sulfurtransferase | L-cysteine zwitterion + [Enzyme]-cysteine <-> L-alanine zwitterion + [Enzyme]-S-sulfanylcysteine | intracellular | 2.8.1.7 | Micau_1259 or Micau_4314 or Micau_4573 | -
MNXR55840_i: ATP:4-amino-2-methyl-5-phosphomethylpyrimidine phosphotransferase | 2-Methyl-4-amino-5-hydroxymethylpyrimidine diphosphate + ADP <-> ATP + 4-amino-2-methyl-5-phosphonatomethylpyrimidine(2-) | intracellular | 2.7.4.7 | Micau_5483 or MetaCyc_GHOD_5531_MONOMER | -
MNXR2985_i: ATP:4-amino-5-hydroxymethyl-2-methylpyrimidine 5-phosphotransferase | H(+) + ADP + 4-amino-2-methyl-5-phosphonatomethylpyrimidine(2-) <-> ATP + 4-amino-5-hydroxymethyl-2-methylpyrimidine | intracellular | 2.7.1.49 | Micau_5483 or MetaCyc_GHOD_5531_MONOMER | -
MNXR15334_i: R03472 | 4-amino-5-hydroxymethyl-2-methylpyrimidine <-> 5-amino-1-(5-phosphonato-D-ribosyl)imidazol-3-ium | intracellular | - | Micau_5482 | -
MNXR55960_i: 2-methyl-4-amino-5-hydroxymethylpyrimidine-diphosphate:4-methyl-5-(2-phosphoethyl)-thiazole 2-methyl-4-aminopyridine-5-methenyltransferase | H(+) + 2-Methyl-4-amino-5-hydroxymethylpyrimidine diphosphate + 4-methyl-5-(2-phosphonatooxyethyl)thiazole(2-) <-> diphosphate(3-) + thiamine(1+) monophosphate(2-) | intracellular | 2.5.1.3 | Micau_5488 or MetaCyc_GHOD_5532_MONOMER or MetaCyc_GHOD_5536_MONOMER | -
MNXR55959_i: ATP:thiamin-phosphate phosphotransferase | ATP + thiamine(1+) monophosphate(2-) <-> ADP + Thiamine diphosphate | intracellular | 2.7.4.16 | Micau_1347 or MetaCyc_GHOD_1369_MONOMER | -
MNXR55934_i: Thiamin diphosphate phosphohydrolase | H2O + Thiamine diphosphate <-> H(+) + thiamine(1+) monophosphate(2-) + phosphate | intracellular | 3.6.1.15 | Micau_1347 | -
MNXR1819_i: 1-Deoxy-D-xylulose-5-phosphate pyruvate-lyase (carboxylating) | H(+) + pyruvate + D-glyceraldehyde 3-phosphate <-> CO(2) + 1-deoxy-D-xylulose 5-phosphate(2-) | intracellular | 2.2.1.7 | Micau_1607 or MetaCyc_GHOD_1629_MONOMER | -
MNXR19154_i: 2-(2-carboxy-4-methylthiazol-5-yl)ethyl phosphate isomerase | 2-(2-carboxy-4-methylthiazol-5-yl)ethyl phosphate <-> (R,Z)- 2-(2-carboxy-4-methylthiazol-5(2H)-ylidene)ethyl phosphate | intracellular | 5.3.99.10 | - | -
MNXR2946_i: ATP:4-methyl-5-(2-hydroxyethyl)-thiazole 2-phosphotransferase | H(+) + ADP + 4-methyl-5-(2-phosphonatooxyethyl)thiazole(2-) <-> ATP + 5-(2-hydroxyethyl)-4-methylthiazole | intracellular | 2.7.1.50 | MetaCyc_GHOD_5536_MONOMER | -

Genes: Micau_1347, MetaCyc_GHOD_1369_MONOMER, Micau_5487, Micau_1259, Micau_4314, Micau_4573, Micau_5482, Micau_5483, MetaCyc_GHOD_5531_MONOMER, Micau_5488, MetaCyc_GHOD_5532_MONOMER, MetaCyc_GHOD_5536_MONOMER, Micau_1607, MetaCyc_GHOD_1629_MONOMER